One subsystem of blankName (saracardoso/Metabolic_Models), a genome-scale metabolic model of Homo sapiens: 53 reactions and 40 genes.

- H+ + phenylalanine => CO2 + phenethylamine in the cytosol. MAR04681 (EC 4.1.1.28), encoded by DDC. Closed in the default model.
- H2O + O2 + phenethylamine => H+ + H2O2 + NH3 + phenylacetaldehyde in the cytosol. MAR04682 (EC 1.4.3.4, 1.4.3.21), encoded by AOC1 or MAOB or AOC3 or AOC2 or MAOA. Closed in the default model.
- H2O + NAD+ + phenylacetaldehyde => 2 H+ + NADH + phenylacetate in the cytosol. MAR04683 (EC 1.2.1.5, 1.2.1.39), encoded by ALDH3B1 or ALDH3A1 or ALDH3B2 or ALDH1A3. PMID 15230339. Closed in the default model.
- 2 H+ + NADPH + phenylacetate => H2O + NADP+ + phenylacetaldehyde in the cytosol. MAR04686 (EC 1.2.1.5), encoded by ALDH3B1 or ALDH3A1 or ALDH3B2 or ALDH1A3. PMID 17379813, 18621017. Closed in the default model.
- H+ + NADPH + O2 + phenethylamine => H2O + NADP+ + tyramine in the cytosol. Formation of Tyraminium, no gene assigned. PMID 23683503. Closed in the default model.
- PAPS + tyramine => H+ + PAP + tyramine-O-sulfate in the cytosol. MAR08535 (EC 2.8.2.1), encoded by SULT1A1 or SULT1A2 or SULT1A4 or SULT1A3. Closed in the default model.
- H+ + NADPH + O2 + tyramine => dopamine + H2O + NADP+ in the cytosol. Formation of Dopamine, no gene assigned. PMID 23683503. Closed in the default model.
- dopamine + PAPS => dopamine-3-O-sulfate + H+ + PAP in the cytosol. MAR07689 (EC 2.8.2.1), encoded by SULT1A1 or SULT1A2 or SULT1A4 or SULT1A3.
- dopamine + PAPS => H+ + PAP + Dopamine 4-O-Sulphate in the cytosol. Dopamine 4-O-Sulfotransferase (EC 2.8.2.1), encoded by SULT1A1 or SULT1A3. PMID 23683503.
- dopamine + UDP-glucuronate => H+ + UDP + Dopamine-4-O-Glucuronide in the cytosol. Dopamine 4-O-Glucuronidation (EC 2.4.1.17), encoded by (CHPF and CHSY1) or CSGALNACT1 or CSGALNACT2 or CHSY3. PMID 19116261. Closed in the default model.
- dopamine + UDP-glucuronate => H+ + UDP + Dopamine-3-O-Glucuronide in the cytosol. Dopamine 3-O-Glucuronidation (EC 2.4.1.17), encoded by (CHPF and CHSY1) or CSGALNACT1 or CSGALNACT2 or CHSY3. PMID 23683503. Closed in the default model.
- 2 dopamine + O2 => 2 dopamine-O-quinone + 2 H2O in the cytosol. Tyrosinase: Dopamine Oxidation (EC 1.14.18.1), encoded by TYR. PMID 10563835.
- cysteine + dopamine-O-quinone => 5-S-Cysteinyldopamine in the cytosol. Dopamine-O-Quinone Cysteine Addition, no gene assigned. PMID 9952424. Closed in the default model.
- homogentisate + NADPH + O2 => CO2 + gentisate aldehyde + H2O + NADP+ in the cytosol. MAR04702 (EC 4.1.1.-), no gene assigned.
- gentisate aldehyde + H2O + NAD+ => 2,5-dihydroxybenzoate + 2 H+ + NADH in the cytosol. MAR04703 (EC 1.2.1.29), encoded by AOX1. PMID 11569919, 16143537.
- gentisate aldehyde + H2O + O2 => 2,5-dihydroxybenzoate + H+ + H2O2 in the cytosol. MAR04704 (EC 1.2.3.1), encoded by AOX1. PMID 11569919, 16143537. Closed in the default model.
- H+ + NADPH + O2 => H2O2 + NADP+ in the cytosol. MAR07701 (EC 1.11.1.-, 1.6.3.1), encoded by DUOX1 or DUOX2. Closed in the default model.
- noradrenaline + PAPS => H+ + norepinephrine sulfate + PAP in the cytosol. MAR08094, encoded by SULT1A3.
- H2O + methylamine + O2 => formaldehyde + H+ + H2O2 + NH3 in the cytosol. MAR08529 (EC 1.4.3.6, 1.4.3.21, 1.4.3.22), encoded by AOC1 or AOC3 or AOC2. Closed in the default model.
- formaldehyde + GSH <=> hydroxymethylglutathione in the cytosol. MAR03935 (EC 4.4.1.22), encoded by HMGCL.
- formaldehyde + GSH + NAD+ => formylglutathione + H+ + NADH in the cytosol. MAR08530 (EC 1.1.1.1), encoded by ADHFE1 or ADH6 or ADH1A or ADH7 or ADH1B or ADH5 or ADH4 or ADH1C. Closed in the default model.
- PAPS + triiodothyronine => 3,5,3-triiodothyronine-4-sulfate + H+ + PAP in the cytosol. MAR08534 (EC 2.8.2.1), encoded by SULT1A1 or SULT1A2 or SULT1A4 or SULT1A3. Closed in the default model.
- O2 + tetrahydrobiopterin + tyrosine => 4alpha-hydroxytetrahydrobiopterin + L-dopa in the cytosol. MAR08537 (EC 1.14.16.2), encoded by TH. Closed in the default model.
- 2 L-dopa + O2 => 2 H2O + 2 L-dopaquinone in the cytosol. MAR08542 (EC 1.14.18.1), encoded by TYR. Closed in the default model.
- O2 + 2 tyrosine => 2 L-dopa in the cytosol. MAR08541 (EC 1.14.18.1), encoded by TYR.
- H2O + methylamine + O2 => formaldehyde + H2O2 + NH4+ in the cytosol. Methylamine Oxidase (EC 1.4.3.6), encoded by AOC1 or AOC3 or AOC2. PMID 11136547, 14715500, 9131641. Closed in the default model.
- acetyl-CoA + tyrosine => CoA + H+ + N-Acetyl-Tyrosine in the mitochondria. Acetylation of Tyrosine (EC 2.3.1.1), no gene assigned. PMID 7705801, 2507878, 11005799. Closed in the default model.
- fumarylacetoacetate + H+ + NADH => NAD+ + Succinyl-Acetoacetate in the cytosol. Alternative Route for Formation of Succinylacetone, from Fumarylacetoacetate, no gene assigned. PMID 270706, 8790725, 12052898, 16448836, 7246125, 8776026. Closed in the default model.
- H+ + Succinyl-Acetoacetate => CO2 + Succinylacetone in the cytosol. Alternative Route for Formation of Succinylacetone, from Succinyl-Acetoacetate, no gene assigned. PMID 270706, 8790725, 12052898, 16448836, 7246125, 8776026.
- 4-maleylacetoacetate + H+ + NADH => NAD+ + Succinyl-Acetoacetate in the cytosol. Alternative Route for Formation of Succinylacetone, from Maleylacetoacetate, no gene assigned. PMID 270706, 8790725, 12052898, 16448836, 7246125, 8776026.
- 3-O-methyldopa + AKG => glutamate + Vanilpyruvic Acid in the cytosol. Formation of Vanilpyruvic Acid from Vanilalanine (EC 2.6.1.2), encoded by GPT2 or GPT. Closed in the default model.
- H+ + NADH + Vanilpyruvic Acid => NAD+ + Vanil-Lactate in the cytosol. Formation of Vanil-Lactate, no gene assigned. Closed in the default model.
- acetyl-CoA + 3-O-methyldopa => CoA + H+ + N-Acetylvanilalanine in the mitochondria. Acetylation of 3-Methoxy-Tyrosine, no gene assigned. Closed in the default model.
- 3,4-dihydroxyphenylacetaldehyde + H+ + NADPH => NADP+ + 3,4-Dihydroxyphenylethanol in the cytosol. 3, 4-Dihydroxyphenylethanol:NADP+ Reductase (EC 1.1.1.2), encoded by AKR1A1. PMID 10797558.
- H2O + 5-S-glutathionyl-L-dopa => glutamate + 5-S-Cysteinylglycine Dopa in the extracellular. Gamma-Glutamyltransferase (EC 2.3.2.2), encoded by GGT5. PMID 9195564. Closed in the default model.
- H2O + 5-S-Cysteinylglycine Dopa => glycine + 5-S-cysteinyldopa in the extracellular. Cysteinylglycine Dipeptidase, no gene assigned. PMID 9195564. Closed in the default model.
- H2O + NAD+ + phenylacetaldehyde => 2 H+ + NADH + phenylacetate in the mitochondria. MAR04685 (EC 1.2.1.5, 1.2.1.39), encoded by ALDH3B1 or ALDH3A1 or ALDH3B2 or ALDH1A3. PMID 15230339. Closed in the default model.
- 2 H+ + NADPH + phenylacetate => H2O + NADP+ + phenylacetaldehyde in the mitochondria. MAR04687 (EC 1.2.1.5), encoded by ALDH3B1 or ALDH3A1 or ALDH3B2 or ALDH1A3. PMID 17379813, 18621017. Closed in the default model.
- 2 H+ + H2O2 + 2 iodide => 2 H2O + iodine in the cytosol. MAR06988 (EC 1.11.1.8), encoded by TPO.
- 3-iodo-L-tyrosine + iodine => 3,5-diiodo-L-tyrosine + H+ + iodide in the cytosol. MAR08543 (EC 1.11.1.8), encoded by TPO.
- iodine + tyrosine => 3-iodo-L-tyrosine + H+ + iodide in the cytosol. MAR08544 (EC 1.11.1.8), encoded by TPO.
- 2 2-carboxy-2,3-dihydro-5,6-dihydroxyindole + O2 => 2 H2O + 2 L-dopachrome in the cytosol. MAR08533 (EC 1.14.18.1), encoded by TYR. Closed in the default model.
- H+ + L-dopachrome => CO2 + 5,6-dihydroxyindole in the cytosol. MAR09733, no gene assigned. Closed in the default model.
- O2 + 2 5,6-dihydroxyindole => 2 H2O + 2 indole-5,6-quinone in the cytosol. MAR09734 (EC 1.14.18.1), encoded by TYR. Closed in the default model.
- 5,6-dihydroxyindole-2-carboxylate + O2 + indole-5,6-quinone => H2O + eumelanin in the cytosol. MAR08540, no gene assigned. Closed in the default model.
- H+ + L-dopachrome + NADH => 2-carboxy-2,3-dihydro-5,6-dihydroxyindole + NAD+ in the cytosol. RE3198C, no gene assigned. PMID 11744399. Closed in the default model.
- H+ + L-dopachrome => CO2 + dopaminochrome in the cytosol. L-Dopachrome Decarboxylation, no gene assigned. PMID 23683503. Closed in the default model.
- 2,3-Dihydro-1H-Indole-5,6-Dione <=> dopaminochrome in the cytosol. 2, 3-Dihydro-1H-Indole-5, 6-Dione Tautomerization, no gene assigned.
- 2 dopaminochrome + O2 => 2 H2O + 2 indole-5,6-quinone in the cytosol. Tyrosinase: 5, 6-Dihydroxyindole Oxygen Oxidoreductase (EC 1.14.18.1), encoded by TYR. PMID 24548101. Closed in the default model.
- leukoaminochrome + O2 => H2O2 + 2,3-Dihydro-1H-Indole-5,6-Dione in the cytosol. Leukoaminochrome Autoxidation, no gene assigned. PMID 22966478. Closed in the default model.
- H+ + NADPH + 2,3-Dihydro-1H-Indole-5,6-Dione => leukoaminochrome + NADP+ in the cytosol. Dt-Diaphorase: NADP Quinone Oxireductase, encoded by NQO1. PMID 22966478.
- H+ + NADH + 2,3-Dihydro-1H-Indole-5,6-Dione => leukoaminochrome + NAD+ in the cytosol. Dt-Diaphorase: NAD Quinone Oxireductase, encoded by NQO1. PMID 22966478.
- GSH + 2,3-Dihydro-1H-Indole-5,6-Dione <=> 4-S-Glutathionyl-5,6-Dihydroxyindoline in the cytosol. 2, 3-Dihydro-1H-Indole-5, 6-Dione Glutathione Conjugation (EC 2.5.1.18), encoded by GSTM2. PMID 24548101.

Genes: HMGCL, DDC, AOC1, MAOB, AOC3, AOC2, MAOA, ALDH3B1, ALDH3A1, ALDH3B2, ALDH1A3, AOX1, TPO, SULT1A1, SULT1A2, SULT1A4, SULT1A3, DUOX1, DUOX2, ADHFE1, ADH6, ADH1A, ADH7, ADH1B, ADH5, ADH4, ADH1C, TYR, TH, GPT2, GPT, CHPF, CHSY1, CSGALNACT1, CSGALNACT2, CHSY3, AKR1A1, GGT5, NQO1, GSTM2

Subsystem: Tyrosine metabolism